Nucleotide salvage pathway in Moraxella catarrhalis 12P80B1
Subsystem of AGORA2 Moraxella catarrhalis 12P80B1, a genome-scale metabolic model of Moraxella catarrhalis 12P80B1, version 2.01. It holds 4 reactions and 3 genes.
Reactions are grouped by the subsystem they have in other AGORA2 strains.

1. Adenine Phosphoribosyltransferase (ADPT), EC 2.4.2.7, 2.4.2.8
   Adenine + 5-Phospho-alpha-D-ribose 1-diphosphate -> AMP + Diphosphate  (cytoplasm)
   Genes: E9O_06121

2. Guanine Phosphoribosyltransferase (GUAPRT), EC 2.4.2.22, 2.4.2.7, 2.4.2.8
   Guanine + 5-Phospho-alpha-D-ribose 1-diphosphate -> GMP + Diphosphate  (cytoplasm)
   Genes: E9O_07738

3. Hypoxanthine Phosphoribosyltransferase (Hypoxanthine) (HXPRT), EC 2.4.2.8
   Hypoxanthine + 5-Phospho-alpha-D-ribose 1-diphosphate -> IMP + Diphosphate  (cytoplasm)
   Genes: E9O_07738

4. uracil phosphoribosyltransferase (UPPRT), EC 2.4.2.9
   5-Phospho-alpha-D-ribose 1-diphosphate + uracil -> Diphosphate + UMP  (cytoplasm)
   Genes: E9O_00799 and unknown gene

Genes: E9O_06121, E9O_07738, E9O_00799